Pathway: Microbial metabolism in diverse environments - Bordetella pseudohinzii (part 2 of 2)
KEGG pathway bpdz01120
Organism: Bordetella pseudohinzii (Prokaryotes > Bacteria > Betaproteobacteria > Bordetella)
The steps and any description are KEGG's general ones. This genome's genes are matched to them by orthology.

Further reactions
* Pyruvate <=> Acetyl-CoA. Pyruvate + CoA + NAD+ <=> Acetyl-CoA + CO2 + NADH + H+ (R00209, EC 1.2.1.104). Catalysed by pyruvate dehydrogenase E1 component: BBN53_06315, BBN53_08655; dihydrolipoyl dehydrogenase: BBN53_06335, BBN53_08665, BBN53_10880; pyruvate dehydrogenase E2 component (dihydrolipoyllysine-residue acetyltransferase): BBN53_08660.
* Succinate semialdehyde <=> Succinate. Succinate semialdehyde + NAD+ + H2O <=> Succinate + NADH + H+ (R00713, EC 1.2.1.16). Catalysed by succinate-semialdehyde dehydrogenase / glutarate-semialdehyde dehydrogenase: BBN53_06550, gabD, BBN53_20485.
* Succinate semialdehyde <=> Succinate. Succinate semialdehyde + NADP+ + H2O <=> Succinate + NADPH + H+ (R00714, EC 1.2.1.16, 1.2.1.79). Catalysed by succinate-semialdehyde dehydrogenase / glutarate-semialdehyde dehydrogenase: BBN53_06550, gabD, BBN53_20485.
* (S)-3-Hydroxybutanoyl-CoA <=> Acetoacetyl-CoA. (S)-3-Hydroxybutanoyl-CoA + NADP+ <=> Acetoacetyl-CoA + NADPH + H+ (R01976, EC 1.1.1.157). Catalysed by 3-hydroxybutyryl-CoA dehydrogenase: BBN53_01575, BBN53_08210, BBN53_19070, BBN53_19415.
* 3-Methyl-cis,cis-hexadienedioate <=> 3-Methylmuconolactone (R09229, EC 5.5.1.1). Catalysed by muconate cycloisomerase: BBN53_02800.
* Oxaloacetate <=> Phosphoenolpyruvate. GTP + Oxaloacetate <=> GDP + Phosphoenolpyruvate + CO2 (R00431, EC 4.1.1.32). Catalysed by phosphoenolpyruvate carboxykinase (GTP): BBN53_11265.
* Oxaloacetate <=> Phosphoenolpyruvate. ITP + Oxaloacetate <=> IDP + Phosphoenolpyruvate + CO2 (R00726, EC 4.1.1.32). Catalysed by phosphoenolpyruvate carboxykinase (GTP): BBN53_11265.
* Adipyl-CoA <=> 5-Carboxy-2-pentenoyl-CoA. Adipyl-CoA + FAD <=> 5-Carboxy-2-pentenoyl-CoA + FADH2 (R06943, EC 1.3.99.-). Catalysed by acyl-CoA dehydrogenase: BBN53_01565.
* L-Glutamate <=> L-Glutamine. 2 L-Glutamate + NADP+ <=> L-Glutamine + 2-Oxoglutarate + NADPH + H+ (R00114, EC 1.4.1.13). Catalysed by glutamate synthase (NADPH) large chain: BBN53_00745; glutamate synthase (NADPH) small chain: gltD.
* L-Glutamate <=> 2-Oxoglutarate. L-Glutamate + NAD+ + H2O <=> 2-Oxoglutarate + Ammonia + NADH + H+ (R00243, EC 1.4.1.3). Catalysed by glutamate dehydrogenase (NAD(P)+): BBN53_09235.
* 2-Oxoglutarate <=> Succinyl-CoA. 2-Oxoglutarate + CoA + NAD+ <=> Succinyl-CoA + CO2 + NADH + H+ (R08549, EC 1.2.1.105). Catalysed by 2-oxoglutarate dehydrogenase E1 component: BBN53_06325; dihydrolipoyl dehydrogenase: BBN53_06335, BBN53_08665, BBN53_10880; 2-oxoglutarate dehydrogenase E2 component (dihydrolipoamide succinyltransferase): BBN53_06330.
* L-Glutamate <=> 4-Aminobutanoate. L-Glutamate <=> 4-Aminobutanoate + CO2 (R00261, EC 4.1.1.15). Catalysed by glutamate decarboxylase: BBN53_10300.
* 4-Aminobutanoate <=> Succinate semialdehyde. 4-Aminobutanoate + 2-Oxoglutarate <=> Succinate semialdehyde + L-Glutamate (R01648, EC 2.6.1.19). Catalysed by 4-aminobutyrate aminotransferase: BBN53_15435; 4-aminobutyrate aminotransferase / (S)-3-amino-2-methylpropionate transaminase / 5-aminovalerate transaminase: BBN53_07235.
* 4-Aminobutanoate <=> Succinate semialdehyde. 4-Aminobutanoate + Pyruvate <=> Succinate semialdehyde + L-Alanine (R10178, EC 2.6.1.96). Catalysed by 4-aminobutyrate---pyruvate transaminase: BBN53_07200.
* L-Glutamate <=> L-Glutamyl-tRNA(Glu). tRNA(Glu) + L-Glutamate + ATP <=> L-Glutamyl-tRNA(Glu) + Diphosphate + AMP (R05578, EC 6.1.1.17). Catalysed by glutamyl-tRNA synthetase: BBN53_02605.
* L-Glutamyl-tRNA(Glu) <=> (S)-4-Amino-5-oxopentanoate. L-Glutamyl-tRNA(Glu) + NADPH + H+ <=> (S)-4-Amino-5-oxopentanoate + tRNA(Glu) + NADP+ (R04109, EC 1.2.1.70). Catalysed by glutamyl-tRNA reductase: BBN53_19170.
* (S)-4-Amino-5-oxopentanoate <=> 5-Aminolevulinate. 5-Aminolevulinate <=> (S)-4-Amino-5-oxopentanoate (R02272, EC 5.4.3.8). Catalysed by glutamate-1-semialdehyde 2,1-aminomutase: BBN53_02420.
* 5-Aminolevulinate <=> Porphobilinogen. 2 5-Aminolevulinate <=> Porphobilinogen + 2 H2O (R00036, EC 4.2.1.24). Catalysed by porphobilinogen synthase: BBN53_20370.
* Porphobilinogen <=> Hydroxymethylbilane. 4 Porphobilinogen + H2O <=> Hydroxymethylbilane + 4 Ammonia (R00084, EC 2.5.1.61). Catalysed by hydroxymethylbilane synthase: BBN53_13000.
* Hydroxymethylbilane <=> Uroporphyrinogen III. Hydroxymethylbilane <=> Uroporphyrinogen III + H2O (R03165, EC 4.2.1.75). Catalysed by uroporphyrinogen-III synthase: BBN53_12995.
* Uroporphyrinogen III <=> Precorrin 2. 2 S-Adenosyl-L-methionine + Uroporphyrinogen III <=> 2 S-Adenosyl-L-homocysteine + Precorrin 2 (R03194, EC 2.1.1.107). Catalysed by uroporphyrin-III C-methyltransferase / precorrin-2 dehydrogenase / sirohydrochlorin ferrochelatase: BBN53_14430; uroporphyrin-III C-methyltransferase: BBN53_02880; uroporphyrin-III C-methyltransferase: BBN53_12990.
* Precorrin 2 <=> Sirohydrochlorin. Precorrin 2 + NAD+ <=> Sirohydrochlorin + NADH + H+ (R03947, EC 1.3.1.76). Catalysed by uroporphyrin-III C-methyltransferase / precorrin-2 dehydrogenase / sirohydrochlorin ferrochelatase: BBN53_14430.
* Isocitrate <=> Glyoxylate. Isocitrate <=> Succinate + Glyoxylate (R00479, EC 4.1.3.1). Catalysed by isocitrate/methylisocitrate lyase: BBN53_14730.
* 3-Phospho-D-glycerate <=> 3-Phosphonooxypyruvate. 3-Phospho-D-glycerate + NAD+ <=> 3-Phosphonooxypyruvate + NADH + H+ (R01513, EC 1.1.1.95). Catalysed by D-3-phosphoglycerate dehydrogenase / 2-oxoglutarate reductase: BBN53_01995, BBN53_09745, BBN53_14475, BBN53_18720.
* D-Ribose 5-phosphate <=> 5-Phospho-alpha-D-ribose 1-diphosphate. ATP + D-Ribose 5-phosphate <=> AMP + 5-Phospho-alpha-D-ribose 1-diphosphate (R01049, EC 2.7.6.1). Catalysed by ribose-phosphate pyrophosphokinase: BBN53_02860, BBN53_18050.
* D-Lysine <=> 6-Amino-2-oxohexanoate. D-Lysine + 2-Oxo acid <=> 6-Amino-2-oxohexanoate + D-Amino acid (R02851, EC 2.6.1.21). Catalysed by D-alanine transaminase: BBN53_19910.
* L-Serine <=> O-Acetyl-L-serine. L-Serine + Acetyl-CoA <=> O-Acetyl-L-serine + CoA (R00586, EC 2.3.1.30). Catalysed by serine O-acetyltransferase: BBN53_15460.
* L-Serine <=> 5,10-Methylenetetrahydromethanopterin. L-Serine + 5,6,7,8-Tetrahydromethanopterin <=> 5,10-Methylenetetrahydromethanopterin + Glycine + H2O (R09099, EC 2.1.2.1). Catalysed by glycine hydroxymethyltransferase: glyA.
* 2-Phospho-D-glycerate <=> 3-Phospho-D-glycerate (R01518, EC 5.4.2.11). Catalysed by 2,3-bisphosphoglycerate-dependent phosphoglycerate mutase: gpmA (BBN53_19300); 2,3-bisphosphoglycerate-dependent phosphoglycerate mutase: BBN53_13950.
* alpha-D-Glucose 6-phosphate <=> beta-D-Fructose 6-phosphate (R02740, EC 5.3.1.9). Catalysed by glucose-6-phosphate isomerase: BBN53_18150.
* Homogentisate <=> 4-Maleylacetoacetate. Homogentisate + Oxygen <=> 4-Maleylacetoacetate (R02519, EC 1.13.11.5). Catalysed by homogentisate 1,2-dioxygenase: BBN53_18100.
* 4-Maleylacetoacetate <=> 4-Fumarylacetoacetate (R03181, EC 5.2.1.2). Catalysed by maleylacetoacetate isomerase: BBN53_09850, BBN53_14950.
* 2,5-Dihydroxybenzoate <=> Maleylpyruvate. 2,5-Dihydroxybenzoate + Oxygen <=> Maleylpyruvate (R02656, EC 1.13.11.4). Catalysed by gentisate 1,2-dioxygenase: BBN53_03785, BBN53_09860, BBN53_10595.
* 3-Fumarylpyruvate <=> Fumarate + Pyruvate. 3-Fumarylpyruvate + H2O <=> Fumarate + Pyruvate (R01085, EC 3.7.1.20). Catalysed by fumarylpyruvate hydrolase: BBN53_09855, BBN53_12975.
* 4-Hydroxybenzoate <=> Phenol. 4-Hydroxybenzoate <=> Phenol + CO2 (R01238, EC 4.1.1.61). Catalysed by flavin prenyltransferase: BBN53_19150.
* 3,4-Dihydroxybenzoate <=> 3-Carboxy-cis,cis-muconate. 3,4-Dihydroxybenzoate + Oxygen <=> 3-Carboxy-cis,cis-muconate (R01631, EC 1.13.11.3). Catalysed by protocatechuate 3,4-dioxygenase, alpha subunit: BBN53_17415; protocatechuate 3,4-dioxygenase, beta subunit: BBN53_17410.
* Formate <=> CO2. Formate + NAD+ <=> H+ + CO2 + NADH (R00519, EC 1.17.1.9). Catalysed by formate dehydrogenase major subunit: BBN53_01270, BBN53_01275, BBN53_15185; formate dehydrogenase iron-sulfur subunit: BBN53_01280, BBN53_15180; formate dehydrogenase subunit delta: BBN53_15195; formate dehydrogenase subunit gamma: BBN53_01285, BBN53_15175.
* Benzoyl-CoA <=> 2,3-Epoxy-2,3-dihydrobenzoyl-CoA. Benzoyl-CoA + NADPH + H+ + Oxygen <=> 2,3-Epoxy-2,3-dihydrobenzoyl-CoA + NADP+ + H2O (R09555, EC 1.14.13.208). Catalysed by benzoyl-CoA 2,3-epoxidase subunit A: BBN53_02675; benzoyl-CoA 2,3-epoxidase subunit B: BBN53_02670.
* 4-Hydroxybenzoate <=> 4-Hydroxybenzoyl-CoA. 4-Hydroxybenzoyl-CoA + H2O <=> 4-Hydroxybenzoate + CoA (R01301, EC 3.1.2.23). Catalysed by 4-hydroxybenzoyl-CoA thioesterase: BBN53_02405.
* Benzoate <=> Benzoyl-CoA. ATP + Benzoate + CoA <=> AMP + Diphosphate + Benzoyl-CoA (R01422, EC 6.2.1.25). Catalysed by benzoate-CoA ligase: BBN53_02645.
* 2,3-Dihydroxybenzoate <=> Catechol. 2,3-Dihydroxybenzoate <=> Catechol + CO2 (R00821, EC 4.1.1.46). Catalysed by 2,3-dihydroxybenzoate decarboxylase: BBN53_17735.
* 3-Hydroxybenzoate <=> 2,5-Dihydroxybenzoate. 3-Hydroxybenzoate + Oxygen + NADH + H+ <=> 2,5-Dihydroxybenzoate + NAD+ + H2O (R02589, EC 1.14.13.24). Catalysed by 3-hydroxybenzoate 6-monooxygenase: BBN53_09845.
* S-(Hydroxymethyl)glutathione <=> S-Formylglutathione. S-(Hydroxymethyl)glutathione + NAD+ <=> S-Formylglutathione + NADH + H+ (R06983, EC 1.1.1.284). Catalysed by S-(hydroxymethyl)glutathione dehydrogenase / alcohol dehydrogenase: BBN53_00755.
* S-Formylglutathione <=> Formate. S-Formylglutathione + H2O <=> Formate + Glutathione (R00527, EC 3.1.2.12). Catalysed by S-formylglutathione hydrolase: BBN53_00760.
* D-Gluconic acid <=> 2-Keto-D-gluconic acid. D-Gluconic acid + FAD <=> 2-Keto-D-gluconic acid + FADH2 (R01741, EC 1.1.99.3). Catalysed by gluconate 2-dehydrogenase alpha chain: BBN53_07835; gluconate 2-dehydrogenase gamma chain: BBN53_07840.
* L-Aspartate 4-semialdehyde <=> (2S,4S)-4-Hydroxy-2,3,4,5-tetrahydrodipicolinate. L-Aspartate 4-semialdehyde + Pyruvate <=> (2S,4S)-4-Hydroxy-2,3,4,5-tetrahydrodipicolinate + H2O (R10147, EC 4.3.3.7). Catalysed by 4-hydroxy-tetrahydrodipicolinate synthase: BBN53_15765, BBN53_16660, BBN53_20045.
* Ectoine <=> 5-Hydroxyectoine. Ectoine + 2-Oxoglutarate + Oxygen <=> 5-Hydroxyectoine + Succinate + CO2 (R08050, EC 1.14.11.55). Catalysed by ectoine hydroxylase: BBN53_05230.
* 3-Hydroxypimeloyl-CoA <=> 3-Oxopimeloyl-CoA. 3-Hydroxypimeloyl-CoA + NAD+ <=> 3-Oxopimeloyl-CoA + NADH + H+ (R05305, EC 1.1.1.35). Catalysed by 3-hydroxyacyl-CoA dehydrogenase / enoyl-CoA hydratase / 3-hydroxybutyryl-CoA epimerase: BBN53_10115, BBN53_15480; 3-hydroxyacyl-CoA dehydrogenase: BBN53_09490, BBN53_15490.
* 3-Oxopimeloyl-CoA <=> Glutaryl-CoA. 3-Oxopimeloyl-CoA + CoA <=> Glutaryl-CoA + Acetyl-CoA (R05586, EC 2.3.1.16). Catalysed by acetyl-CoA acyltransferase: BBN53_11460, BBN53_13590, BBN53_15495.
* 5-Hydroxyisourate <=> 5-Hydroxy-2-oxo-4-ureido-2,5-dihydro-1H-imidazole-5-carboxylate. 5-Hydroxyisourate + H2O <=> 5-Hydroxy-2-oxo-4-ureido-2,5-dihydro-1H-imidazole-5-carboxylate (R06601, EC 3.5.2.17). Catalysed by 5-hydroxyisourate hydrolase: BBN53_11800.
* Urate <=> 5-Hydroxyisourate. Urate + NADH + H+ + Oxygen <=> 5-Hydroxyisourate + NAD+ + H2O (R09514, EC 1.14.13.113). Catalysed by FAD-dependent urate hydroxylase: BBN53_12175.
* Acrylic acid <=> Propenoyl-CoA. Acetyl-CoA + Acrylic acid <=> Acetate + Propenoyl-CoA (R05509, EC 2.8.3.12). Catalysed by glutaconate CoA-transferase, subunit A: BBN53_00155; glutaconate CoA-transferase, subunit B: BBN53_00160.
* Acrylic acid <=> Acrylamide. Acrylic acid + Ammonia <=> Acrylamide + H2O (R05551, EC 3.5.1.4). Catalysed by amidase: BBN53_00915, BBN53_04965, BBN53_09445.
* 3-Oxoadipate <=> 3-Oxoadipyl-CoA. Succinyl-CoA + 3-Oxoadipate <=> Succinate + 3-Oxoadipyl-CoA (R02990, EC 2.8.3.6). Catalysed by 3-oxoadipate CoA-transferase, alpha subunit: BBN53_09505, BBN53_19090; 3-oxoadipate CoA-transferase, beta subunit: BBN53_09510, BBN53_19095.
* Anthranilate <=> Anthraniloyl-CoA. ATP + Anthranilate + CoA <=> AMP + Diphosphate + Anthraniloyl-CoA (R00982, EC 6.2.1.32). Catalysed by 2-aminobenzoate-CoA ligase: BBN53_02400.
* Anthraniloyl-CoA <=> 2-Amino-5-oxocyclohex-1-enecarbonyl-CoA. Anthraniloyl-CoA + Oxygen + 2 NADH + 2 H+ <=> 2-Amino-5-oxocyclohex-1-enecarbonyl-CoA + H2O + 2 NAD+ (R03998, EC 1.14.13.40). Catalysed by anthraniloyl-CoA monooxygenase: BBN53_02380.
* Anthraniloyl-CoA <=> 2-Amino-5-oxocyclohex-1-enecarbonyl-CoA. Anthraniloyl-CoA + Oxygen + 2 NADPH + 2 H+ <=> 2-Amino-5-oxocyclohex-1-enecarbonyl-CoA + H2O + 2 NADP+ (R03999, EC 1.14.13.40). Catalysed by anthraniloyl-CoA monooxygenase: BBN53_02380.
* Thiosulfate <=> Sulfite. Thiosulfate + Cyanide ion <=> Sulfite + Thiocyanate (R01931, EC 2.8.1.1). Catalysed by thiosulfate/3-mercaptopyruvate sulfurtransferase: BBN53_07315, BBN53_18595.
* D-Glucose 1-phosphate <=> UDP-glucose. UTP + D-Glucose 1-phosphate <=> Diphosphate + UDP-glucose (R00289, EC 2.7.7.9). Catalysed by UTP--glucose-1-phosphate uridylyltransferase: BBN53_16985.
* UDP-glucose <=> UDP-glucuronate. UDP-glucose + H2O + 2 NAD+ <=> UDP-glucuronate + 2 NADH + 2 H+ (R00286, EC 1.1.1.22). Catalysed by UDPglucose 6-dehydrogenase: BBN53_00870.
* O-Phospho-L-serine <=> L-Serine. O-Phospho-L-serine + H2O <=> L-Serine + Orthophosphate (R00582, EC 3.1.3.3). Catalysed by phosphoserine phosphatase: BBN53_05640, BBN53_18780.
* Ethanol <=> Acetaldehyde. Ethanol + NAD+ <=> Acetaldehyde + NADH + H+ (R00754, EC 1.1.1.1). Catalysed by S-(hydroxymethyl)glutathione dehydrogenase / alcohol dehydrogenase: BBN53_00755; alcohol dehydrogenase, propanol-preferring: BBN53_01330, BBN53_18290.
* D-Fructose 1-phosphate <=> Glycerone phosphate. D-Fructose 1-phosphate <=> Glycerone phosphate + D-Glyceraldehyde (R02568, EC 4.1.2.13). Catalysed by fructose-bisphosphate aldolase, class II: BBN53_14135.
* D-Glucono-1,5-lactone <=> D-Gluconic acid. D-Glucono-1,5-lactone + H2O <=> D-Gluconic acid (R01519, EC 3.1.1.17). Catalysed by gluconolactonase: BBN53_13470.
* D-Glucose 1-phosphate <=> alpha-D-Glucose 6-phosphate (R00959, EC 5.4.2.2). Catalysed by phosphomannomutase / phosphoglucomutase: BBN53_18145.
* Butanal <=> Butanoyl-CoA. Butanal + CoA + NAD+ <=> Butanoyl-CoA + NADH + H+ (R01172, EC 1.2.1.10). Catalysed by acetaldehyde dehydrogenase: BBN53_03695.
* Benzoyl phosphate <=> Benzoate. Benzoyl phosphate + H2O <=> Benzoate + Orthophosphate (R01421, EC 3.6.1.7). Catalysed by acylphosphatase: BBN53_00110.
* 4-Pyridoxate <=> 2-Methyl-3-hydroxy-5-formylpyridine-4-carboxylate. 4-Pyridoxate + Acceptor <=> 2-Methyl-3-hydroxy-5-formylpyridine-4-carboxylate + Reduced acceptor (R02993, EC 1.1.99.42). Catalysed by 4-pyridoxate dehydrogenase: BBN53_10555.
* Pyridoxamine <=> Pyridoxal. Pyridoxamine + H2O + Oxygen <=> Pyridoxal + Ammonia + Hydrogen peroxide (R01710, EC 1.4.3.5). Catalysed by pyridoxamine 5'-phosphate oxidase: BBN53_04055.
* Pyridoxine <=> Pyridoxal. Pyridoxine + Oxygen <=> Pyridoxal + Hydrogen peroxide (R01711, EC 1.4.3.5). Catalysed by pyridoxamine 5'-phosphate oxidase: BBN53_04055.
* L-Homoserine <=> O-Phospho-L-homoserine. ATP + L-Homoserine <=> ADP + O-Phospho-L-homoserine (R01771, EC 2.7.1.39). Catalysed by homoserine kinase type II: BBN53_12905.
* O-Phospho-L-homoserine <=> L-Threonine. O-Phospho-L-homoserine + H2O <=> L-Threonine + Orthophosphate (R01466, EC 4.2.3.1). Catalysed by threonine synthase: BBN53_07435.
* L-Threonine <=> Glycine. L-Threonine <=> Glycine + Acetaldehyde (R00751, EC 4.1.2.48). Catalysed by threonine aldolase: BBN53_06095.
* L-Homoserine <=> L-Aspartate 4-semialdehyde. L-Homoserine + NAD+ <=> L-Aspartate 4-semialdehyde + NADH + H+ (R01773, EC 1.1.1.3). Catalysed by homoserine dehydrogenase: BBN53_07430.
* L-Homoserine <=> L-Aspartate 4-semialdehyde. L-Homoserine + NADP+ <=> L-Aspartate 4-semialdehyde + NADPH + H+ (R01775, EC 1.1.1.3). Catalysed by homoserine dehydrogenase: BBN53_07430.
* L-Homoserine <=> O-Succinyl-L-homoserine. Succinyl-CoA + L-Homoserine <=> CoA + O-Succinyl-L-homoserine (R01777, EC 2.3.1.46). Catalysed by homoserine O-acetyltransferase/O-succinyltransferase: BBN53_01630.
* 3-Hydroxy-9,10-secoandrosta-1,3,5(10)-triene-9,17-dione <=> 3,4-Dihydroxy-9,10-secoandrosta-1,3,5(10)-triene-9,17-dione. 3-Hydroxy-9,10-secoandrosta-1,3,5(10)-triene-9,17-dione + Reduced FMN + Oxygen <=> 3,4-Dihydroxy-9,10-secoandrosta-1,3,5(10)-triene-9,17-dione + FMN + H2O (R09819, EC 1.14.14.12). Catalysed by 3-hydroxy-9,10-secoandrosta-1,3,5(10)-triene-9,17-dione monooxygenase: BBN53_03675, BBN53_13770.
* (S)-Lactate <=> Pyruvate. (S)-Lactate + NAD+ <=> Pyruvate + NADH + H+ (R00703, EC 1.1.1.27). Catalysed by L-lactate dehydrogenase: BBN53_01775.
* 2,4-Diketo-3-deoxy-L-fuconate <=> (S)-Lactate. 2,4-Diketo-3-deoxy-L-fuconate + H2O <=> (S)-Lactate + Pyruvate (R10691, EC 3.7.1.26). Catalysed by 2,4-didehydro-3-deoxy-L-rhamnonate hydrolase: BBN53_17965.
* epsilon-Caprolactone <=> 6-Hydroxyhexanoic acid. epsilon-Caprolactone + H2O <=> 6-Hydroxyhexanoic acid (R03751, EC 3.1.1.17). Catalysed by gluconolactonase: BBN53_13470.
* N-Succinyl-LL-2,6-diaminoheptanedioate <=> LL-2,6-Diaminoheptanedioate. N-Succinyl-LL-2,6-diaminoheptanedioate + H2O <=> Succinate + LL-2,6-Diaminoheptanedioate (R02734, EC 3.5.1.18). Catalysed by succinyl-diaminopimelate desuccinylase: BBN53_12570.
* LL-2,6-Diaminoheptanedioate <=> meso-2,6-Diaminoheptanedioate (R02735, EC 5.1.1.7). Catalysed by diaminopimelate epimerase: BBN53_19815.
* meso-2,6-Diaminoheptanedioate <=> L-Lysine. meso-2,6-Diaminoheptanedioate <=> L-Lysine + CO2 (R00451, EC 4.1.1.20). Catalysed by diaminopimelate decarboxylase: BBN53_20345.
* 2-Carboxy-2,5-dihydro-5-oxofuran-2-acetate <=> 3-Carboxy-cis,cis-muconate (R03307, EC 5.5.1.2). Catalysed by 3-carboxy-cis,cis-muconate cycloisomerase: BBN53_17420.
* 2-Carboxy-2,5-dihydro-5-oxofuran-2-acetate <=> 2-Oxo-2,3-dihydrofuran-5-acetate. 2-Carboxy-2,5-dihydro-5-oxofuran-2-acetate <=> 2-Oxo-2,3-dihydrofuran-5-acetate + CO2 (R03470, EC 4.1.1.44). Catalysed by 4-carboxymuconolactone decarboxylase: BBN53_13630, BBN53_17425.
* 3-Hydroxy-3-(4-methylpent-3-en-1-yl)glutaryl-CoA <=> 7-Methyl-3-oxo-6-octenoyl-CoA. 3-Hydroxy-3-(4-methylpent-3-en-1-yl)glutaryl-CoA <=> 7-Methyl-3-oxo-6-octenoyl-CoA + Acetate (R08090, EC 4.1.3.4). Catalysed by hydroxymethylglutaryl-CoA lyase: BBN53_17990, BBN53_19525.
* 7-Methyl-3-oxo-6-octenoyl-CoA <=> 5-Methylhex-4-enoyl-CoA + Acetyl-CoA. 7-Methyl-3-oxo-6-octenoyl-CoA + CoA <=> 5-Methylhex-4-enoyl-CoA + Acetyl-CoA (R08091, EC 2.3.1.16). Catalysed by acetyl-CoA acyltransferase: BBN53_11460, BBN53_13590, BBN53_15495.
* (2E)-5-Methylhexa-2,4-dienoyl-CoA <=> 3-Hydroxy-5-methylhex-4-enoyl-CoA. (2E)-5-Methylhexa-2,4-dienoyl-CoA + H2O <=> 3-Hydroxy-5-methylhex-4-enoyl-CoA (R08093, EC 4.2.1.17). Catalysed by enoyl-CoA hydratase: BBN53_01415; 3-hydroxyacyl-CoA dehydrogenase / enoyl-CoA hydratase / 3-hydroxybutyryl-CoA epimerase: BBN53_10115, BBN53_15480.
* 3-Hydroxy-5-methylhex-4-enoyl-CoA <=> 5-Methyl-3-oxo-4-hexenoyl-CoA. 3-Hydroxy-5-methylhex-4-enoyl-CoA + NAD+ <=> 5-Methyl-3-oxo-4-hexenoyl-CoA + NADH + H+ (R08094, EC 1.1.1.35). Catalysed by 3-hydroxyacyl-CoA dehydrogenase / enoyl-CoA hydratase / 3-hydroxybutyryl-CoA epimerase: BBN53_10115, BBN53_15480.
* 5-Methyl-3-oxo-4-hexenoyl-CoA <=> 3-Methylcrotonyl-CoA. 5-Methyl-3-oxo-4-hexenoyl-CoA + CoA <=> 3-Methylcrotonyl-CoA + Acetyl-CoA (R08095, EC 2.3.1.16). Catalysed by acetyl-CoA acyltransferase: BBN53_11460, BBN53_13590, BBN53_15495.
* (S)-4-Hydroxymandelate <=> 4-Hydroxyphenylglyoxylate. (S)-4-Hydroxymandelate + Acceptor <=> 4-Hydroxyphenylglyoxylate + Reduced acceptor (R04160, EC 1.1.99.31). Catalysed by (S)-mandelate dehydrogenase: BBN53_10075.
* Chloranil <=> Tetrachlorohydroquinone. Tetrachlorohydroquinone + NAD+ <=> Chloranil + NADH + H+ (R11585, EC 1.1.1.404). Catalysed by tetrachlorobenzoquinone reductase: BBN53_03795.
* O-Phospho-L-serine <=> 3-Phosphonooxypyruvate. O-Phospho-L-serine + 2-Oxoglutarate <=> 3-Phosphonooxypyruvate + L-Glutamate (R04173, EC 2.6.1.52). Catalysed by phosphoserine aminotransferase: BBN53_06615.
* 2,3,4,5-Tetrahydrodipicolinate <=> (2S,4S)-4-Hydroxy-2,3,4,5-tetrahydrodipicolinate. 2,3,4,5-Tetrahydrodipicolinate + NAD+ + H2O <=> (2S,4S)-4-Hydroxy-2,3,4,5-tetrahydrodipicolinate + NADH + H+ (R04198, EC 1.17.1.8). Catalysed by 4-hydroxy-tetrahydrodipicolinate reductase: BBN53_16760.
* 2,3,4,5-Tetrahydrodipicolinate <=> (2S,4S)-4-Hydroxy-2,3,4,5-tetrahydrodipicolinate. 2,3,4,5-Tetrahydrodipicolinate + NADP+ + H2O <=> (2S,4S)-4-Hydroxy-2,3,4,5-tetrahydrodipicolinate + NADPH + H+ (R04199, EC 1.17.1.8). Catalysed by 4-hydroxy-tetrahydrodipicolinate reductase: BBN53_16760.
* 3-Chloro-cis,cis-muconate <=> Protoanemonin. 3-Chloro-cis,cis-muconate <=> Protoanemonin + Hydrochloric acid + CO2 (R05390, EC 5.5.1.1). Catalysed by muconate cycloisomerase: BBN53_02800.
* Protoanemonin <=> cis-Acetylacrylate. Protoanemonin + H2O <=> cis-Acetylacrylate (R05510, EC 3.1.1.45). Catalysed by carboxymethylenebutenolidase: BBN53_05125, BBN53_15125.
* 2-Pyrone-4,6-dicarboxylate <=> (1E)-4-Oxobut-1-ene-1,2,4-tricarboxylate. 2-Pyrone-4,6-dicarboxylate + H2O <=> (1E)-4-Oxobut-1-ene-1,2,4-tricarboxylate (R04277, EC 3.1.1.57). Catalysed by 2-pyrone-4,6-dicarboxylate lactonase: BBN53_10960.
* 2,3,4,5-Tetrahydrodipicolinate <=> N-Succinyl-2-L-amino-6-oxoheptanedioate. Succinyl-CoA + 2,3,4,5-Tetrahydrodipicolinate + H2O <=> CoA + N-Succinyl-2-L-amino-6-oxoheptanedioate (R04365, EC 2.3.1.117). Catalysed by 2,3,4,5-tetrahydropyridine-2,6-dicarboxylate N-succinyltransferase: BBN53_12565.
* N-Succinyl-LL-2,6-diaminoheptanedioate <=> N-Succinyl-2-L-amino-6-oxoheptanedioate. N-Succinyl-LL-2,6-diaminoheptanedioate + 2-Oxoglutarate <=> N-Succinyl-2-L-amino-6-oxoheptanedioate + L-Glutamate (R04475, EC 2.6.1.17). Catalysed by acetylornithine/N-succinyldiaminopimelate aminotransferase: BBN53_00320, BBN53_07770; N-succinyldiaminopimelate aminotransferase: BBN53_12560.
* cis-4-Carboxymethylenebut-2-en-4-olide <=> 2-Maleylacetate. cis-4-Carboxymethylenebut-2-en-4-olide + H2O <=> 2-Maleylacetate (R03893, EC 3.1.1.45). Catalysed by carboxymethylenebutenolidase: BBN53_05125, BBN53_15125.
* Chloroacetaldehyde <=> Chloroacetic acid. Chloroacetaldehyde + NAD+ + H2O <=> Chloroacetic acid + NADH + H+ (R05286, EC 1.2.1.3). Catalysed by aldehyde dehydrogenase (NAD+): BBN53_00255, BBN53_09670.
* Chloroacetic acid <=> Glycolate. Chloroacetic acid + H2O <=> Glycolate + Hydrochloric acid (R05287, EC 3.8.1.3). Catalysed by haloacetate dehalogenase: BBN53_19775.
* 4-Methylmuconolactone <=> 3-Methyl-cis,cis-hexadienedioate (R05300, EC 5.5.1.1). Catalysed by muconate cycloisomerase: BBN53_02800.
* trans-3-Chloro-2-propene-1-ol <=> trans-3-Chloroallyl aldehyde. trans-3-Chloro-2-propene-1-ol + NAD+ <=> trans-3-Chloroallyl aldehyde + NADH + H+ (R05233, EC 1.1.1.1). Catalysed by S-(hydroxymethyl)glutathione dehydrogenase / alcohol dehydrogenase: BBN53_00755; alcohol dehydrogenase, propanol-preferring: BBN53_01330, BBN53_18290.
* trans-3-Chloroallyl aldehyde <=> trans-3-Chloroacrylic acid. trans-3-Chloroallyl aldehyde + H2O <=> trans-3-Chloroacrylic acid + 2 H+ (R05237, EC 1.2.1.3). Catalysed by aldehyde dehydrogenase (NAD+): BBN53_00255, BBN53_09670.
* cis-3-Chloro-2-propene-1-ol <=> cis-3-Chloroallyl aldehyde. cis-3-Chloro-2-propene-1-ol + NAD+ <=> cis-3-Chloroallyl aldehyde + NADH + H+ (R05234, EC 1.1.1.1). Catalysed by S-(hydroxymethyl)glutathione dehydrogenase / alcohol dehydrogenase: BBN53_00755; alcohol dehydrogenase, propanol-preferring: BBN53_01330, BBN53_18290.
* cis-3-Chloroallyl aldehyde <=> cis-3-Chloroacrylic acid. cis-3-Chloroallyl aldehyde + H2O <=> cis-3-Chloroacrylic acid + 2 H+ (R05238, EC 1.2.1.3). Catalysed by aldehyde dehydrogenase (NAD+): BBN53_00255, BBN53_09670.
* 4-Hydroxyphthalate <=> 3-Hydroxybenzoate. 4-Hydroxyphthalate <=> 3-Hydroxybenzoate + CO2 (R05375, EC 4.1.1.55). Catalysed by 4,5-dihydroxyphthalate decarboxylase: BBN53_00960, BBN53_03780.
* Benzoylacetyl-CoA <=> Benzoyl-CoA. Benzoylacetyl-CoA + CoA <=> Benzoyl-CoA + Acetyl-CoA (R05506, EC 2.3.1.16). Catalysed by acetyl-CoA acyltransferase: BBN53_11460, BBN53_13590, BBN53_15495.
* 3-(3-Hydroxyphenyl)propanoic acid <=> 3-(2,3-Dihydroxyphenyl)propanoate. 3-(3-Hydroxyphenyl)propanoic acid + Oxygen + NADH + H+ <=> 3-(2,3-Dihydroxyphenyl)propanoate + H2O + NAD+ (R06786, EC 1.14.13.127). Catalysed by 3-(3-hydroxy-phenyl)propionate hydroxylase: BBN53_01195, BBN53_18085.
* Phenylpropanoate <=> cis-3-(Carboxy-ethyl)-3,5-cyclo-hexadiene-1,2-diol. Phenylpropanoate + Oxygen + NADH + H+ <=> cis-3-(Carboxy-ethyl)-3,5-cyclo-hexadiene-1,2-diol + NAD+ (R06782, EC 1.14.12.19). Catalysed by 3-phenylpropionate/trans-cinnamate dioxygenase ferredoxin reductase component: BBN53_00985, BBN53_13235, BBN53_16475, BBN53_17790; 3-phenylpropionate/trans-cinnamate dioxygenase ferredoxin component: BBN53_17785.
* cis-2-Chloro-4-carboxymethylenebut-2-en-1,4-olide <=> 2-Chloromaleylacetate. cis-2-Chloro-4-carboxymethylenebut-2-en-1,4-olide + H2O <=> 2-Chloromaleylacetate (R05511, EC 3.1.1.45). Catalysed by carboxymethylenebutenolidase: BBN53_05125, BBN53_15125.
* trans-4-Carboxymethylenebut-2-en-4-olide <=> 2-Maleylacetate. trans-4-Carboxymethylenebut-2-en-4-olide + H2O <=> 2-Maleylacetate (R06838, EC 3.1.1.45). Catalysed by carboxymethylenebutenolidase: BBN53_05125, BBN53_15125.
* Urea-1-carboxylate <=> CO2. Urea-1-carboxylate + H2O <=> 2 CO2 + 2 Ammonia (R00005, EC 3.5.1.54). Catalysed by allophanate hydrolase: BBN53_15255.
* 2,5-Dichloro-carboxymethylenebut-2-en-4-olide <=> 2,5-Dichloro-4-oxohex-2-enedioate. 2,5-Dichloro-carboxymethylenebut-2-en-4-olide + H2O <=> 2,5-Dichloro-4-oxohex-2-enedioate (R06835, EC 3.1.1.45). Catalysed by carboxymethylenebutenolidase: BBN53_05125, BBN53_15125.
* 4'-Hydroxyacetophenone <=> 4-Hydroxyphenyl acetate. 4'-Hydroxyacetophenone + NADPH + H+ + Oxygen <=> 4-Hydroxyphenyl acetate + NADP+ + H2O (R06892, EC 1.14.13.84). Catalysed by 4-hydroxyacetophenone monooxygenase: BBN53_18555.
* 4-Hydroxyphenacyl alcohol <=> 4-Hydroxybenzoate. 4-Hydroxyphenacyl alcohol + Oxygen <=> 4-Hydroxybenzoate + Formate (R01305, EC 1.13.11.41). Catalysed by 2,4'-dihydroxyacetophenone dioxygenase: BBN53_04235, BBN53_16495, BBN53_18305.
* 1-Hydroxymethylnaphthalene <=> 1-Naphthaldehyde. 1-Hydroxymethylnaphthalene + NAD+ <=> 1-Naphthaldehyde + NADH + H+ (R06917, EC 1.1.1.1). Catalysed by S-(hydroxymethyl)glutathione dehydrogenase / alcohol dehydrogenase: BBN53_00755; alcohol dehydrogenase, propanol-preferring: BBN53_01330, BBN53_18290.
* (2-Naphthyl)methanol <=> 2-Naphthaldehyde. (2-Naphthyl)methanol + NAD+ <=> 2-Naphthaldehyde + NADH + H+ (R06927, EC 1.1.1.1). Catalysed by S-(hydroxymethyl)glutathione dehydrogenase / alcohol dehydrogenase: BBN53_00755; alcohol dehydrogenase, propanol-preferring: BBN53_01330, BBN53_18290.
* 2-Phenylacetamide <=> Phenylacetic acid. 2-Phenylacetamide + H2O <=> Phenylacetic acid + Ammonia (R02540, EC 3.5.1.4). Catalysed by amidase: BBN53_00915, BBN53_04965, BBN53_09445.
* Phenylacetonitrile <=> Phenylacetic acid. Phenylacetonitrile + 2 H2O <=> Phenylacetic acid + Ammonia (R07855, EC 3.5.5.1). Catalysed by nitrilase: BBN53_01000, BBN53_17370.
* (S)-Mandelate <=> alpha-Oxo-benzeneacetic acid. (S)-Mandelate + FMN <=> alpha-Oxo-benzeneacetic acid + Reduced FMN (R07664, EC 1.1.99.31). Catalysed by (S)-mandelate dehydrogenase: BBN53_10075.
* Benzonitrile <=> Benzoate. Benzonitrile + 2 H2O <=> Benzoate + Ammonia (R05591, EC 3.5.5.1). Catalysed by nitrilase: BBN53_01000, BBN53_17370.
* Benzamide <=> Benzoate. Benzamide + H2O <=> Benzoate + Ammonia (R05590, EC 3.5.1.4). Catalysed by amidase: BBN53_00915, BBN53_04965, BBN53_09445.
* Trinitrotoluene <=> 4-Hydroxylamino-2,6-dinitrotoluene. Trinitrotoluene + 2 NADPH + 2 H+ <=> 4-Hydroxylamino-2,6-dinitrotoluene + 2 NADP+ + H2O (R08014, EC 1.-.-.-). Catalysed by N-ethylmaleimide reductase: BBN53_15520.
* Trinitrotoluene <=> 4-Hydroxylamino-2,6-dinitrotoluene. Trinitrotoluene + 2 NADH + 2 H+ <=> 4-Hydroxylamino-2,6-dinitrotoluene + 2 NAD+ + H2O (R08017, EC 1.-.-.-). Catalysed by N-ethylmaleimide reductase: BBN53_15520.
* Trinitrotoluene <=> 2-Hydroxylamino-4,6-dinitrotoluene. Trinitrotoluene + 2 NADH + 2 H+ <=> 2-Hydroxylamino-4,6-dinitrotoluene + 2 NAD+ + H2O (R08042, EC 1.-.-.-). Catalysed by N-ethylmaleimide reductase: BBN53_15520.
* 5-Fluoromuconolactone <=> 2-Maleylacetate. 5-Fluoromuconolactone + H2O <=> 2-Maleylacetate + Hydrofluoric acid (R08120, EC 3.1.1.45). Catalysed by carboxymethylenebutenolidase: BBN53_05125, BBN53_15125.
* 3-Fluoro-cis,cis-muconate <=> 4-Fluoromuconolactone (R08116, EC 5.5.1.1). Catalysed by muconate cycloisomerase: BBN53_02800.
* 4-Fluoromuconolactone <=> 2-Maleylacetate. 4-Fluoromuconolactone + H2O <=> 2-Maleylacetate + Hydrofluoric acid (R08121, EC 3.1.1.45). Catalysed by carboxymethylenebutenolidase: BBN53_05125, BBN53_15125.
* 2,3,5-Trichlorodienelactone <=> 2,3,5-Trichloromaleylacetate. 2,3,5-Trichlorodienelactone + H2O <=> 2,3,5-Trichloromaleylacetate (R09136, EC 3.1.1.45). Catalysed by carboxymethylenebutenolidase: BBN53_05125, BBN53_15125.
* 3-Chloro-2-methyldienelactone <=> 3-Chloro-2-methylmaleylacetate. 3-Chloro-2-methyldienelactone + H2O <=> 3-Chloro-2-methylmaleylacetate (R09220, EC 3.1.1.45). Catalysed by carboxymethylenebutenolidase: BBN53_05125, BBN53_15125.
* 2-Chloro-5-methyl-cis-dienelactone <=> 2-Chloro-5-methylmaleylacetate. 2-Chloro-5-methyl-cis-dienelactone + H2O <=> 2-Chloro-5-methylmaleylacetate (R09222, EC 3.1.1.45). Catalysed by carboxymethylenebutenolidase: BBN53_05125, BBN53_15125.
* 5,5'-Dehydrodivanillate <=> 2,2',3-Trihydroxy-3'-methoxy-5,5'-dicarboxybiphenyl. 5,5'-Dehydrodivanillate + Oxygen + NADPH + H+ <=> 2,2',3-Trihydroxy-3'-methoxy-5,5'-dicarboxybiphenyl + NADP+ + H2O + Formaldehyde (R09275). Catalysed by 5,5'-dehydrodivanillate O-demethylase oxygenase subunit: BBN53_03765.
* 3,4-Didehydroadipyl-CoA semialdehyde <=> 3,4-Didehydroadipyl-CoA. 3,4-Didehydroadipyl-CoA semialdehyde + NADP+ + H2O <=> 3,4-Didehydroadipyl-CoA + NADPH + H+ (R09554, EC 1.2.1.77). Catalysed by 3,4-dehydroadipyl-CoA semialdehyde dehydrogenase: BBN53_02650.
* Methanesulfonic acid <=> Sulfite. Methanesulfonic acid + Reduced FMN + Oxygen <=> FMN + Sulfite + H2O + Formaldehyde (R10206, EC 1.14.14.34, 1.14.14.5). Catalysed by FMN reductase: BBN53_10145; alkanesulfonate monooxygenase: BBN53_04365.
* 3,24-Dioxocholest-4-en-26-oyl-CoA <=> 3-Oxochol-4-en-24-oyl-CoA. 3,24-Dioxocholest-4-en-26-oyl-CoA + CoA <=> 3-Oxochol-4-en-24-oyl-CoA + Propanoyl-CoA (R13467, EC 2.3.1.16). Catalysed by acetyl-CoA acyltransferase: BBN53_11460, BBN53_13590, BBN53_15495.
* 3,22-Dioxochol-4-en-24-oyl-CoA <=> 3-Oxopregnene-20-carboxyl-CoA. 3,22-Dioxochol-4-en-24-oyl-CoA + CoA <=> 3-Oxopregnene-20-carboxyl-CoA + Acetyl-CoA (R13471, EC 2.3.1.16). Catalysed by acetyl-CoA acyltransferase: BBN53_11460, BBN53_13590, BBN53_15495.
* 3-[(3aS,4S,5R,7aS)-5-Hydroxy-7a-methyl-1-oxooctahydro-1H-inden-4-yl]-3-oxopropanoyl-CoA <=> (3aS,4S,5R,7aS)-5-Hydroxy-7a-methyl-1-oxooctahydro-1H-indene-4-carboxyl-CoA + Acetyl-CoA. 3-[(3aS,4S,5R,7aS)-5-Hydroxy-7a-methyl-1-oxooctahydro-1H-inden-4-yl]-3-oxopropanoyl-CoA + CoA <=> (3aS,4S,5R,7aS)-5-Hydroxy-7a-methyl-1-oxooctahydro-1H-indene-4-carboxyl-CoA + Acetyl-CoA (R13479, EC 2.3.1.16). Catalysed by acetyl-CoA acyltransferase: BBN53_11460, BBN53_13590, BBN53_15495.
* 9-Carboxy-6-methyl-3,7-dioxononanoyl-CoA <=> 7-Carboxy-4-methyl-5-oxoheptanoyl-CoA. 9-Carboxy-6-methyl-3,7-dioxononanoyl-CoA + CoA <=> 7-Carboxy-4-methyl-5-oxoheptanoyl-CoA + Acetyl-CoA (R13483, EC 2.3.1.16). Catalysed by acetyl-CoA acyltransferase: BBN53_11460, BBN53_13590, BBN53_15495.
* Guanidine <=> Carboxyguanidine. ATP + Guanidine + HCO3- <=> ADP + Orthophosphate + Carboxyguanidine (R13626, EC 6.3.4.26). Catalysed by urea/guanidine carboxylase: BBN53_15250.

Other genes on the map
* BBN53_12420: ferredoxin, 2Fe-2S type, ISC system [K04755]
* BBN53_16480: (2Fe-2S)-binding protein [K04755]

Modules complete in this genome
* Ectoine biosynthesis, aspartate => ectoine (M00033)
* Pentose phosphate pathway, non-oxidative phase, fructose-6P => ribose-5P (M00007)
* Phosphate acetyltransferase-acetate kinase pathway, acetyl-CoA => acetate (M00579)
* Pentose phosphate pathway, archaea, fructose-6P => ribose-5P (M00580)
* CAM (Crassulacean acid metabolism), dark (M00168)
* Phthalate degradation, phthalate => protocatechuate (M00623)
* Methylcitrate cycle (M00982)
